One subsystem of Path2Models BMID000000142297, a genome-scale metabolic model of Arthrobacter sp. Rue61a: 13 reactions and 15 genes.
The model assigns no subsystems; reactions are grouped by the KEGG pathway of their KEGG reaction, so a group may be only a fragment of its pathway. Arrows are two-way because the pipeline did not curate directions.

1. (S)-3-Hydroxybutanoyl-CoA hydro-lyase, EC 4.2.1.-, 4.2.1.116, 4.2.1.17, 4.2.1.55
   H2O + crotonoyl-CoA(4-) <=> (S)-3-hydroxybutanoyl-CoA(4-)  (intracellular)
   Genes: ARUE_c04700 or ARUE_c04720

2. 4-Nitrophenyl phosphate phosphohydrolase, EC 3.1.3.1, 3.1.3.2, 3.1.3.41
   H2O + 4-nitrophenyl phosphate <=> H(+) + 4-nitrophenolate + phosphate  (intracellular)
   Genes: ARUE_c37500

3. Benzoyl phosphate phosphohydrolase, EC 3.6.1.7
   H2O + Benzoyl phosphate <=> 2 H(+) + benzoate + phosphate  (intracellular)
   Genes: ARUE_c10710

4. Acylamide aminohydrolase, EC 3.5.1.13, 3.5.1.4, 3.5.5.1
   H2O + benzamide <=> NH4(+) + benzoate  (intracellular)
   Genes: ARUE_c00960 or ARUE_c08050 or ARUE_c37020

5. Anthranilate,NADH:oxygen oxidoreductase (1,2-hydroxylating, deaminating, decarboxylating), EC 1.14.12.1
   3 H(+) + NADH(2-) + anthranilate + dioxygen <=> CO(2) + NH4(+) + catechol + NAD(+)  (intracellular)
   Genes: ARUE_c22620

6. Anthranilate,NADPH:oxygen oxidoreductase (1,2-hydroxylating, deaminating, decarboxylating), EC 1.14.12.1
   3 H(+) + anthranilate + dioxygen + NADPH <=> CO(2) + NH4(+) + catechol + NADP(+)  (intracellular)
   Genes: ARUE_c22620

7. phenol,NADPH:oxogen oxidoreductase (2-hydroxylating), EC 1.14.13.7
   H(+) + phenol + dioxygen + NADPH <=> catechol + H2O + NADP(+)  (intracellular)
   Genes: ARUE_c21850

8. anthranilyl-CoA,NADH:oxygen oxidoreductase (de-aromatizing), EC 1.14.13.40
   H2O + 2 NADP(+) + 2-Amino-5-oxo-cyclohex-1-enecarboxy-CoA <=> H(+) + anthraniloyl-CoA(4-) + dioxygen + 2 NADPH  (intracellular)
   Genes: ARUE_113p00230 or ARUE_c41720

9. anthranilyl-CoA,NADH:oxygen oxidoreductase (de-aromatizing), EC 1.14.13.40
   H2O + 2 NAD(+) + 2-Amino-5-oxo-cyclohex-1-enecarboxy-CoA <=> H(+) + 2 NADH(2-) + anthraniloyl-CoA(4-) + dioxygen  (intracellular)
   Genes: ARUE_113p00230 or ARUE_c41720

10. Anthranilate:CoA ligase (AMP-forming), EC 6.2.1.32
   diphosphate(3-) + anthraniloyl-CoA(4-) + AMP <=> CoA + anthranilate + ATP  (intracellular)
   Genes: ARUE_113p00220 or ARUE_c41730

11. vanillate:oxygen oxidoreductase (demethylating), EC 1.14.13.82
   H2O + 3,4-dihydroxybenzoate + formaldehyde + NAD(+) <=> H(+) + NADH(2-) + dioxygen + vanillate  (intracellular)
   Genes: ARUE_c24100 or ARUE_c24110

12. R07668, EC 2.1.1.-
   H(+) + cob(I)alamin + vanillate <=> 3,4-dihydroxybenzoate + Methylcobalamin  (intracellular)
   Genes: ARUE_c24100 or ARUE_c24110

13. RXN-2.c, EC 2.1.1.-
   3,4-dihydroxybenzoate + 5-methyltetrahydrofolate(2-) <=> (6S)-5,6,7,8-tetrahydrofolate + vanillate  (intracellular)
   Genes: ARUE_c24100 or ARUE_c24110

Subsystem: Aminobenzoate degradation